AGORA2 Lactobacillus helveticus DPC 4571: Arginine and proline metabolism
Organism: Lactobacillus helveticus DPC 4571
10 reactions and 9 genes.
Reactions are grouped by the subsystem they have in other AGORA2 strains.

1. 5-deoxyadenosine nuclosidase (5DOAN)
   5-Deoxyadenosine + H2O -> 5-deoxyribose + Adenine  (cytoplasm)

2. Adenosylmethionine Decarboxylase (ADMDCr), EC 4.1.1.50
   S-Adenosyl-L-methionine + H+ <-> S-Adenosylmethioninamine + CO2  (cytoplasm)

3. amidase (AMID), EC 3.5.1.4
   4-Guanidinobutanamide + H2O -> 4-Guanidinobutanoate + Ammonium  (cytoplasm)
   Genes: 405566.17.peg.596

4. amidase (AMID2), EC 3.5.1.4
   H2O + 2-Phenylacetamide -> Ammonium + phenylacetate  (cytoplasm)
   Genes: 405566.17.peg.596

5. amidase (AMID4), EC 3.5.1.4
   Acetamide + H2O -> Acetate + Ammonium  (cytoplasm)
   Genes: 405566.17.peg.596

6. amidase (AMID5), EC 3.5.1.4
   Acrylamide + H2O -> acrylate + Ammonium  (cytoplasm)
   Genes: 405566.17.peg.596

7. Arginine deiminase (ARGDA), EC 3.5.3.6
   L-arginine + H2O -> L-citrulline + Ammonium  (cytoplasm)
   Genes: 405566.17.peg.1414 or 405566.17.peg.1418 or 405566.17.peg.1417 or 405566.17.peg.1416

8. Carbamate kinase (CBMK)
   ATP + CO2 + Ammonium -> ADP + Carbamoyl phosphate + 2 H+  (cytoplasm)
   Genes: 405566.17.peg.1411 or 405566.17.peg.1410

9. L-Erythro-4-Hydroxyglutamate:2-Oxoglutarate Aminotransferase (EHGLAT), EC 2.6.1.1
   2-Oxoglutarate + erythro-4-hydroxy-L-glutamate(1-) -> 4-hydroxy-2-oxoglutarate(2-) + L-glutamate  (cytoplasm)
   Genes: 405566.17.peg.833

10. methylthioadenosine nucleosidase (MTAN), EC 3.2.2.16
   5-Methylthioadenosine + H2O -> 5-Methylthio-D-ribose + Adenine  (cytoplasm)
   Genes: 405566.17.peg.925 and 405566.17.peg.925